GCA_002222615.2 (dienerlab/2026_strain_course): NAD phosphorylation and dephosphorylation
Organism: an organism or community that the file does not name
15 reactions and 4 genes.

1. ATP:NAD+ 2'-phosphotransferase (rxn00077_c0), EC 2.7.1.23
   ATP + NAD -> H+ + ADP + NADP  (cytosol)
   Genes: CP022412_2_1226

2. NADPH:NAD+ oxidoreductase (B-specific) (rxn00083_c0), EC 7.1.1.1
   NAD + NADPH <-> NADH + NADP  (cytosol)

3. NADP+ 2'-phosphohydrolase (rxn00088_c0), EC 3.1.3.2, 3.1.3.1
   H2O + NADP -> Phosphate + NAD  (cytosol)
   Genes: CP022412_2_3405 or CP022412_2_372

4. Riboflavin-5-phosphate phosphohydrolase (acid optimum) (rxn00391_c0), EC 3.1.3.2, 3.1.3.1
   H2O + FMN -> Phosphate + Riboflavin  (cytosol)
   Genes: CP022412_2_3405 or CP022412_2_372

5. Glycerone phosphate phosphohydrolase (alkaline optimum) (rxn00743_c0), EC 3.1.3.2, 3.1.3.1
   H2O + Glycerone-phosphate -> Phosphate + Glycerone  (cytosol)
   Genes: CP022412_2_1593 or CP022412_2_3405 or CP022412_2_372

6. thiamin monophosphate phosphohydrolase (rxn01539_c0), EC 3.1.3.2, 3.1.3.1
   H2O + Thiamine phosphate -> Phosphate + Thiamin  (cytosol)
   Genes: CP022412_2_1593 or CP022412_2_3405 or CP022412_2_372

7. 4-Nitrophenyl phosphate phosphohydrolase (rxn02166_c0), EC 3.1.3.2, 3.1.3.1
   H2O + 4-Nitrophenyl phosphate -> Phosphate + PNP  (cytosol)
   Genes: CP022412_2_1593 or CP022412_2_3405 or CP022412_2_372

8. 2-Amino-4-hydroxy-6-(erythro-1,2,3-trihydroxypropyl) dihydropteridine triphosphate phosphohydrolase (alkaline optimum) (rxn03167_c0), EC 3.1.3.2, 3.1.3.1
   3 H2O + 7,8-Dihydroneopterin 3'-triphosphate -> 2 H+ + 3 Phosphate + Dihydroneopterin  (cytosol)
   Genes: CP022412_2_1593 or CP022412_2_3405 or CP022412_2_372

9. NAD(P) transhydrogenase (periplasm) (rxn09295_c0), EC 7.1.1.1
   NADH [cytosol] + NADP [cytosol] + 2 H+ [extracellular space] -> 2 H+ [cytosol] + NAD [cytosol] + NADPH [cytosol]

10. NAD kinase (GTP) (rxn10056_c0), EC 2.7.1.23
   NAD + GTP -> H+ + NADP + GDP  (cytosol)
   Genes: CP022412_2_1226

11. NAD kinase (dATP) (rxn10057_c0), EC 2.7.1.23
   NAD + dATP -> H+ + NADP + dADP  (cytosol)
   Genes: CP022412_2_1226

12. NAD kinase (dGTP) (rxn10058_c0), EC 2.7.1.23
   NAD + dGTP -> H+ + NADP + dGDP  (cytosol)
   Genes: CP022412_2_1226

13. NAD kinase (dCTP) (rxn10059_c0), EC 2.7.1.23
   NAD + dCTP -> H+ + NADP + dCDP  (cytosol)
   Genes: CP022412_2_1226

14. NAD kinase (dTTP) (rxn10060_c0), EC 2.7.1.23
   NAD + TTP -> H+ + NADP + dTDP  (cytosol)
   Genes: CP022412_2_1226

15. alkaline phosphatase (rxn25123_c0), EC 3.1.3.2, 3.1.3.1
   H2O + ethylphosphate -> Phosphate + Ethanol  (cytosol)
   Genes: CP022412_2_1593 or CP022412_2_3405 or CP022412_2_372